Generated by homology with MetaCyc database (JunGeng/Microbiota-D3): type IV lipoteichoic acid biosynthesis (S. pneumoniae)
Organism: Coprococcus eutactus ATCC 27759
4 reactions and 3 genes.

1. choline kinase, EC 2.7.1.32
   ATP + choline => ADP + phosphocholine + H+  (system)
   Genes: NQ536_RS00965 [WP_004852113.1]
   Rhea 12838; KEGG R01021

2. choline-phosphate cytidylyltransferase;CTP:phosphocholine cytidylyltransferase;cholinephosphate cytidylyltransferase, EC 2.7.7.15
   CTP + phosphocholine + H+ => CDP-choline + diphosphate  (system)
   Genes: NQ536_RS00965 [WP_004852113.1]
   Rhea 18998; KEGG R01890

3. 1,2-diacylglycerol 3-alpha-glucosyltransferase;alpha-monoglucosyldiacylglycerol synthase, EC 2.4.1.337
   UDP-alpha-D-glucose + 1,2-Diacyl-sn-glycerol => 1,2-Diacyl-3-O-(alpha-D-glucopyranosyl)-sn-glycerol + H+ + UDP  (system)
   Genes: NQ536_RS10880 [WP_004849953.1]
   Rhea 17286; KEGG R02689

4. Rbo-P-Glc-AATGal-PP-undecaprenol N-acetyl-D-galactosamine transferase
   UDP-N-acetyl-alpha-D-galactosamine + (Rib-ol)-P-Glc-AATGal-PP-undecaprenol => GalNAc-(Rib-ol)-P-Glc-AATGal-PP-undecaprenol + H+ + UDP  (system)
   Genes: WP_119203293.1

Genes: NQ536_RS00965, NQ536_RS10880, WP_119203293.1